pectin degradation II in an organism or community that the file does not name
Subsystem of filtered-Reactions.tbl (DriesClose/Validation-PaRMMoSaHN), a genome-scale metabolic model of an organism or community that the file does not name. It holds 4 reactions and 1 gene.

- Glucuronate <-> D-Fructuronate in the cytosol. D-glucuronate aldose-ketose-isomerase (EC 5.3.1.12), encoded by OCPOBL_12740.
- beta-D-Glucuronic acid <-> D-Fructuronate in the cytosol. D-glucuronate aldose-ketose-isomerase (EC 5.3.1.12), encoded by OCPOBL_12740.
- D-Galacturonate <-> D-Tagaturonate in the cytosol. D-Galacturonate aldose-ketose-isomerase (EC 5.3.1.12), encoded by OCPOBL_12740.
- galacturonate <-> D-Tagaturonate in the cytosol. D-Galacturonate aldose-ketose-isomerase (EC 5.3.1.12), encoded by OCPOBL_12740.